One subsystem of 700447 (SBRG/Pseudomonas_putida_GEMs), a genome-scale metabolic model of an organism or community that the file does not name: 3 reactions and 3 genes.
The model file names no subsystems; reactions are grouped by the subsystem or pathway that their identifiers have in BiGG, VMH, KEGG or MetaCyc, so a group may be only a fragment of its pathway.

reaction | equation | compartment | EC | gene rule | PMID
dCTP deaminase | CTP + H2O + H+ → Ammonium + UTP | cytosol | 3.5.4.13 | PP_1100 | -
Dihydroorotase | N-Carbamoyl-L-aspartate → (S)-Dihydroorotate + H2O + H+ | mitochondrion | 3.5.2.3 | 12633_04341 | -
Thymidylate synthase (FAD dependent) | DUMP + H+ + 5,10-Methylenetetrahydrofolate + Nicotinamide adenine dinucleotide phosphate - reduced → DTMP + Nicotinamide adenine dinucleotide phosphate + 5,6,7,8-Tetrahydrofolate | cytosol | 2.1.1.148 | 12633_00300 | -

Genes: PP_1100, 12633_04341, 12633_00300

Subsystem: Pyrimidine metabolism